One subsystem of AGORA2 Cronobacter sakazakii ATCC BAA 894, a genome-scale metabolic model of Cronobacter sakazakii ATCC BAA 894, version 2.01: 27 reactions and 37 genes.

reaction | equation | compartment | EC | gene rule | PMID
aldehyde dehydrogenase (aminoacetaldehyde, nad[c]) | Aminoacetaldehyde + Water + Nicotinamide adenine dinucleotide <=> Glycine + 2 proton + Nicotinamide adenine dinucleotide - reduced | cytosol | 1.2.1.3 | g.683.peg.246 | -
acetoin dehydrogenase | (R)-Acetoin + Nicotinamide adenine dinucleotide => Diacetyl + proton + Nicotinamide adenine dinucleotide - reduced | cytosol | 1.1.1.5 | g.683.peg.3278 | -
2-Oxogluterate synthase | Carbon dioxide + Nicotinamide adenine dinucleotide - reduced + Succinyl-CoA => 2-Oxoglutarate + Coenzyme A + Nicotinamide adenine dinucleotide | cytosol | 1.2.4.2, 1.8.1.4, 2.3.1.61 | 290339.8.peg.2332 or 290339.8.peg.2333 | -
alcohol dehydrogenase (glycerol) | D-Glyceraldehyde + proton + Nicotinamide adenine dinucleotide - reduced <=> Glycerol + Nicotinamide adenine dinucleotide | cytosol | 1.1.1.1 | g.683.peg.2216 or g.683.peg.391 or g.683.peg.2616 or g.683.peg.376 or g.683.peg.456 or g.683.peg.2833 or g.683.peg.2484 | -
Lactaldehyde Dehydrogenase | Water + (S)-lactaldehyde + Nicotinamide adenine dinucleotide => 2 proton + L-lactate + Nicotinamide adenine dinucleotide - reduced | cytosol | 1.2.1.22 | g.683.peg.2811 or g.683.peg.625 | -
S lactate acetaldehyde lyase formate forming | L-lactate => Acetaldehyde + Formate | cytosol | - | g.683.peg.2088 | -
acetaldehyde dehydrogenase (acetylating) | Acetaldehyde + Coenzyme A + Nicotinamide adenine dinucleotide <=> Acetyl-CoA + proton + Nicotinamide adenine dinucleotide - reduced | cytosol | 1.2.1.10 | g.683.peg.376 | -
Acetyl-CoA:carbon-dioxide ligase (ADP-forming) | Acetyl-CoA + Carboxybiotin-carboxyl-carrier protein => Holocarboxylase (biotin covalent bound to Lys residue of apoC) + Malonyl-CoA | cytosol | 6.4.1.2 | g.683.peg.3757 and g.683.peg.1834 | -
Pyruvate-flavodoxin oxidoreductase (EC 1.2.7.-) | Acetyl-CoA + Carbon dioxide + Reduced ferredoxin <=> Coenzyme A + Oxidized ferredoxin + proton + Pyruvate | cytosol | 1.2.7.1 | g.683.peg.668 | -
D-Lactate Dehydrogenase | D-lactate + Nicotinamide adenine dinucleotide <=> proton + Nicotinamide adenine dinucleotide - reduced + Pyruvate | cytosol | 1.1.1.28 | (g.683.peg.14 or g.683.peg.4018) or (g.683.peg.4018 or g.683.peg.14) | -
pyruvate formate lyase | Coenzyme A + Pyruvate => Acetyl-CoA + Formate | cytosol | 2.3.1.54 | (g.683.peg.1469 or g.683.peg.648 or g.683.peg.3148) or (g.683.peg.1335 or g.683.peg.204) | -
phosphotransacetylase | Acetyl-CoA + hydrogenphosphate <=> Acetyl phosphate + Coenzyme A | cytosol | 2.3.1.8 | g.683.peg.3670 | -
acetate kinase | Acetate + ATP <=> Acetyl phosphate + ADP | cytosol | 2.7.2.1 | g.683.peg.3222 | -
acylphosphatase (2) | Acetyl phosphate + Water => Acetate + proton + hydrogenphosphate | cytosol | 3.6.1.7 | g.683.peg.1289 | -
Pyrophosphate:acetate phosphotransferase | Acetate + Diphosphate => Acetyl phosphate + hydrogenphosphate | cytosol | - | g.683.peg.2994 | -
pyruvate oxidase | Water + Pyruvate + Ubiquinone-8 => Acetate + Carbon dioxide + Ubiquinol-8 | cytosol | 1.2.2.2 | g.683.peg.1184 | -
pyruvate decarboxylase | proton + Pyruvate => Acetaldehyde + Carbon dioxide | cytosol | 4.1.1.1 | g.683.peg.3966 or g.683.peg.3966 | -
L-Lactate dehydrogenase, irreversible | 2 Ferricytochrome c + L-lactate => 2 Ferrocytochrome C + 2 proton + Pyruvate | cytosol | - | g.683.peg.2219 or g.683.peg.259 | -
L-Lactate dehydrogenase (ubiquinone) | L-lactate + Ubiquinone-8 => Pyruvate + Ubiquinol-8 | cytosol | 1.1.2.3 | g.683.peg.2219 or g.683.peg.259 | -
L-Lactate dehydrogenase (menaquinone) | L-lactate + Menaquinone 8 => Menaquinol 8 + Pyruvate | cytosol | 1.1.2.3 | g.683.peg.2219 or g.683.peg.259 | -
Malic Enzyme (NADP) | L-malate + Nicotinamide adenine dinucleotide phosphate => Carbon dioxide + Nicotinamide adenine dinucleotide phosphate - reduced + Pyruvate | cytosol | 1.1.1.40 | g.683.peg.3061 | -
Methylglyoxal Synthase | Dihydroxyacetone phosphate => methylglyoxal + hydrogenphosphate | cytosol | 4.2.3.3 | g.683.peg.1776 | -
Lactoylglutathione Lyase | Reduced glutathione + methylglyoxal => (R)-S-lactoylglutathionate(1-) | cytosol | 4.4.1.5 | g.683.peg.910 | -
Hydroxyacylglutathione Hydrolase | Water + (R)-S-lactoylglutathionate(1-) => Reduced glutathione + proton + D-lactate | cytosol | 3.1.2.6 | g.683.peg.1746 | -
D-Lactate dehydrogenase irreversible | 2 Ferricytochrome c + D-lactate => 2 Ferrocytochrome C + 2 proton + Pyruvate | cytosol | 1.1.2.4, 1.1.2.5 | g.683.peg.14 or g.683.peg.4018 | -
D-lactate dehydrogenase | D-lactate + Ubiquinone-8 => Pyruvate + Ubiquinol-8 | cytosol | 1.1.2.4 | g.683.peg.4018 or g.683.peg.14 | -
phosphoenolpyruvate carboxylase | Carbon dioxide + Water + Phosphoenolpyruvate => proton + Oxaloacetate + hydrogenphosphate | cytosol | 4.1.1.31 | g.683.peg.2263 | -

Subsystem: Pyruvate metabolism